A KEGG organism pathway
Organism: Burkholderia pseudomallei NCTC 13179 (Prokaryotes > Bacteria > Betaproteobacteria > Burkholderia) (part 7 of 10)
Derived from the reference map by orthology, which does not show that the pathway is active here.

Further reactions:
Glycerone <=> Glycerone phosphate. ATP + Glycerone <=> ADP + Glycerone phosphate (R01011, EC 2.7.1.29). Catalysed by triose/dihydroxyacetone kinase / FAD-AMP lyase (cyclizing): dak (BBK_3113).
N4-Acetylaminobutanal <=> 4-Acetamidobutanoate. N4-Acetylaminobutanal + NAD+ + H2O <=> 4-Acetamidobutanoate + NADH + H+ (R05050, EC 1.2.1.3). Catalysed by aldehyde dehydrogenase (NAD+): BBK_3049, BBK_497.
L-Tyrosine <=> 3,4-Dihydroxy-L-phenylalanine. L-Tyrosine + Oxygen <=> 3,4-Dihydroxy-L-phenylalanine + H2O (R00731, EC 1.14.18.1). Catalysed by tyrosinase: melO (BBK_4451).
(S)-Malate <=> Pyruvate + CO2. (S)-Malate + NADP+ <=> Pyruvate + CO2 + NADPH + H+ (R00216, EC 1.1.1.40). Catalysed by malate dehydrogenase (oxaloacetate-decarboxylating)(NADP+): BBK_1619, BBK_1963.
1-Acyl-sn-glycerol 3-phosphate <=> Phosphatidate. Phosphatidate + CoA <=> 1-Acyl-sn-glycerol 3-phosphate + Acyl-CoA (R02241, EC 2.3.1.51). Catalysed by 1-acyl-sn-glycerol-3-phosphate acyltransferase: BBK_2245, BBK_820.
dTDP-4-oxo-6-deoxy-D-glucose <=> dTDP-4-amino-4,6-dideoxy-D-glucose. dTDP-4-amino-4,6-dideoxy-D-glucose + 2-Oxoglutarate <=> dTDP-4-oxo-6-deoxy-D-glucose + L-Glutamate (R02773, EC 2.6.1.33). Catalysed by dTDP-4-amino-4,6-dideoxy-D-glucose transaminase: BBK_1541.
(S)-1-Pyrroline-5-carboxylate <=> L-Proline. L-Proline + NAD+ <=> (S)-1-Pyrroline-5-carboxylate + NADH + H+ (R01248, EC 1.5.1.2). Catalysed by pyrroline-5-carboxylate reductase: proC.
Succinate semialdehyde <=> Succinate. Succinate semialdehyde + NAD+ + H2O <=> Succinate + NADH + H+ (R00713, EC 1.2.1.16). Catalysed by succinate-semialdehyde dehydrogenase / glutarate-semialdehyde dehydrogenase: gabD.
Succinate semialdehyde <=> Succinate. Succinate semialdehyde + NADP+ + H2O <=> Succinate + NADPH + H+ (R00714, EC 1.2.1.16, 1.2.1.79). Catalysed by succinate-semialdehyde dehydrogenase / glutarate-semialdehyde dehydrogenase: gabD.
Prephenate <=> L-Arogenate. Oxaloacetate + L-Arogenate <=> L-Aspartate + Prephenate (R01731, EC 2.6.1.57). Catalysed by aromatic-amino-acid transaminase: tyrB, BBK_5575.
Benzaldehyde <=> Benzoate. Benzaldehyde + NAD+ + H2O <=> Benzoate + NADH + H+ (R01419, EC 1.2.1.28). Catalysed by benzaldehyde dehydrogenase (NAD): BBK_663.
L-Arogenate <=> L-Phenylalanine. L-Arogenate <=> L-Phenylalanine + H2O + CO2 (R00691, EC 4.2.1.51, 4.2.1.91). Catalysed by cyclohexadienyl dehydratase: pheC; chorismate mutase / prephenate dehydratase: pheA.
UDP-glucuronate <=> UDP-D-xylose. UDP-glucuronate <=> UDP-D-xylose + CO2 (R01384, EC 4.1.1.35). Catalysed by UDP-glucuronate decarboxylase: BBK_5024.
N-Acylsphingosine <=> Glucosylceramide. UDP-glucose + N-Acylsphingosine <=> UDP + Glucosylceramide (R01497, EC 2.4.1.80). Catalysed by ceramide glucosyltransferase: BBK_1174, BBK_2557.
Sphingosine 1-phosphate <=> Ethanolamine phosphate. Sphingosine 1-phosphate <=> Ethanolamine phosphate + Hexadecenal (R06516, EC 4.1.2.27). Catalysed by sphinganine-1-phosphate aldolase: BBK_4772, BBK_4776.
Nitrate <=> Nitrite. Nitrate + Hydroquinone <=> Nitrite + Quinone + H2O (R09497, EC 1.7.5.1). Catalysed by nitrate reductase / nitrite oxidoreductase, alpha subunit: BBK_2648, BBK_5952; nitrate reductase / nitrite oxidoreductase, beta subunit: narH; nitrate reductase gamma subunit: narI.
Starch <=> D-Glucose 1-phosphate. Starch + Orthophosphate <=> Amylose + D-Glucose 1-phosphate (R02111, EC 2.4.1.1). Catalysed by 4-alpha-glucanotransferase: malQ (BBK_122).
D-Glucose 1-phosphate <=> D-Glucose 6-phosphate (R08639, EC 5.4.2.2). Catalysed by phosphomannomutase / phosphoglucomutase: BBK_2278.
Thiosulfate <=> Tetrathionate. 2 Thiosulfate + 2 Ferricytochrome c <=> Tetrathionate + 2 Ferrocytochrome c (R00029, EC 1.8.2.2). Catalysed by thiosulfate dehydrogenase: BBK_4449.
UDP-N-acetyl-alpha-D-glucosamine <=> UDP-N-acetyl-D-mannosamine (R00420, EC 5.1.3.14). Catalysed by UDP-N-acetylglucosamine 2-epimerase (non-hydrolysing): BBK_4765.
Hexadecanoic acid <=> Palmitoyl-CoA. ATP + Hexadecanoic acid + CoA <=> AMP + Palmitoyl-CoA + Diphosphate (R01280, EC 6.2.1.3). Catalysed by long-chain-fatty-acid---CoA ligase: BBK_1881, fadD (BBK_3380), BBK_4787, BBK_642.
Ubiquinone + NADH + H+ => Ubiquinol + NAD+. Ubiquinone + NADH + H+ + 4 H+ <=> Ubiquinol + NAD+ + 4 H+ (R11945, EC 7.1.1.2). Catalysed by NADH-quinone oxidoreductase subunit A: BBK_322; NADH-quinone oxidoreductase subunit B: BBK_321; NADH-quinone oxidoreductase subunit C: nuoC (BBK_320); NADH-quinone oxidoreductase subunit D: nuoD (BBK_319); NADH-quinone oxidoreductase subunit E: nuoE (BBK_318); NADH-quinone oxidoreductase subunit F: nuoF (BBK_317); NADH-quinone oxidoreductase subunit G: nuoG (BBK_316); NADH-quinone oxidoreductase subunit H: BBK_315; NADH-quinone oxidoreductase subunit I: BBK_314; NADH-quinone oxidoreductase subunit J: BBK_313; NADH-quinone oxidoreductase subunit K: BBK_312; NADH-quinone oxidoreductase subunit L: BBK_311; NADH-quinone oxidoreductase subunit M: BBK_310; NADH-quinone oxidoreductase subunit N: BBK_309.
D-Ribose 5-phosphate <=> 5-Phospho-alpha-D-ribose 1-diphosphate. ATP + D-Ribose 5-phosphate <=> AMP + 5-Phospho-alpha-D-ribose 1-diphosphate (R01049, EC 2.7.6.1). Catalysed by ribose-phosphate pyrophosphokinase: prs (BBK_939).
2-Oxoadipate <=> Glutaryl-CoA. 2-Oxoadipate + CoA + NAD+ <=> Glutaryl-CoA + CO2 + NADH + H+ (R01933, EC 1.2.1.-). Catalysed by dihydrolipoyl dehydrogenase: lpdA; 2-oxoglutarate dehydrogenase E2 component (dihydrolipoamide succinyltransferase): sucB.
3-Dehydroshikimate <=> 3,4-Dihydroxybenzoate. 3-Dehydroshikimate <=> 3,4-Dihydroxybenzoate + H2O (R01627, EC 4.2.1.118). Catalysed by 3-dehydroshikimate dehydratase: BBK_5551.
Malonyl-[acyl-carrier protein] + Hexadecanoyl-[acp] <=> 3-Oxostearoyl-[acp]. Hexadecanoyl-[acp] + Malonyl-[acyl-carrier protein] <=> 3-Oxostearoyl-[acp] + Acyl-carrier protein + CO2 (R07762, EC 2.3.1.179). Catalysed by 3-oxoacyl-[acyl-carrier-protein] synthase II: fabF.
3-Oxostearoyl-[acp] <=> (3R)-3-Hydroxyoctadecanoyl-[acyl-carrier protein]. 3-Oxostearoyl-[acp] + NADPH + H+ <=> (3R)-3-Hydroxyoctadecanoyl-[acyl-carrier protein] + NADP+ (R07763, EC 1.1.1.100). Catalysed by 3-oxoacyl-[acyl-carrier protein] reductase: fabG, BBK_3572, BBK_368, BBK_3724, BBK_498, BBK_5852.
(3R)-3-Hydroxyoctadecanoyl-[acyl-carrier protein] <=> (2E)-Octadecenoyl-[acp]. (3R)-3-Hydroxyoctadecanoyl-[acyl-carrier protein] <=> (2E)-Octadecenoyl-[acp] + H2O (R07764, EC 2.3.1.-, 4.2.1.-). Catalysed by 3-hydroxyacyl-[acyl-carrier-protein] dehydratase: fabZ.
(2E)-Octadecenoyl-[acp] <=> Octadecanoyl-[acyl-carrier protein]. (2E)-Octadecenoyl-[acp] + NADH + H+ <=> Octadecanoyl-[acyl-carrier protein] + NAD+ (R07765, EC 1.3.1.9). Catalysed by enoyl-[acyl-carrier protein] reductase I: fabI.
Retinol <=> Retinal. Retinol + NAD+ <=> Retinal + NADH + H+ (R02124, EC 1.1.1.1). Catalysed by S-(hydroxymethyl)glutathione dehydrogenase / alcohol dehydrogenase: BBK_687; alcohol dehydrogenase, propanol-preferring: BBK_4656, BBK_4684.
CoA <=> Acyl-carrier protein. CoA + Apo-[acyl-carrier protein] <=> Adenosine 3',5'-bisphosphate + Acyl-carrier protein (R01625, EC 2.7.8.7, 2.7.8.-). Catalysed by holo-[acyl-carrier protein] synthase: acpS (BBK_2528); 4'-phosphopantetheinyl transferase: BBK_2612, BBK_5045.
Acetoacetyl-CoA <=> Acetoacetate. Succinyl-CoA + Acetoacetate <=> Succinate + Acetoacetyl-CoA (R00410, EC 2.8.3.5). Catalysed by 3-oxoacid CoA-transferase subunit A: BBK_3452; 3-oxoacid CoA-transferase subunit B: BBK_3451.
(S)-3-Hydroxybutanoyl-CoA <=> (R)-3-Hydroxybutanoyl-CoA (R03276, EC 5.1.2.3). Catalysed by 3-hydroxyacyl-CoA dehydrogenase / enoyl-CoA hydratase / 3-hydroxybutyryl-CoA epimerase: BBK_1369.
(R)-3-Hydroxybutanoyl-CoA <=> Poly-beta-hydroxybutyrate. n (R)-3-Hydroxybutanoyl-CoA <=> Poly-beta-hydroxybutyrate + n CoA (R04254, EC 2.3.1.304). Catalysed by poly[(R)-3-hydroxyalkanoate] polymerase subunit PhaC: phbC (BBK_3031), BBK_4694.
Poly-beta-hydroxybutyrate <=> (R)-3-((R)-3-Hydroxybutanoyloxy)butanoate. Poly-beta-hydroxybutyrate + H2O <=> Poly[(R)-3-hydroxybutanoate]x + (R)-3-((R)-3-Hydroxybutanoyloxy)butanoate (R05118, EC 3.1.1.75). Catalysed by poly(3-hydroxybutyrate) depolymerase: BBK_116, phaZ (BBK_409).
(R)-3-((R)-3-Hydroxybutanoyloxy)butanoate <=> (R)-3-Hydroxybutanoate. (R)-3-((R)-3-Hydroxybutanoyloxy)butanoate + H2O <=> 2 (R)-3-Hydroxybutanoate (R00048, EC 3.1.1.22). Catalysed by hydroxybutyrate-dimer hydrolase: phaZ2 (BBK_2217).
Crotonoyl-CoA <=> Butanoyl-CoA. Butanoyl-CoA + NAD+ <=> Crotonoyl-CoA + NADH + H+ (R01171, EC 1.3.1.44). Catalysed by enoyl-[acyl-carrier protein] reductase / trans-2-enoyl-CoA reductase (NAD+): BBK_66.
3-Oxopropanoate <=> beta-Alanine. L-Alanine + 3-Oxopropanoate <=> Pyruvate + beta-Alanine (R00907, EC 2.6.1.18). Catalysed by beta-alanine--pyruvate transaminase: BBK_2294, BBK_3745.
Propanoyl-CoA <=> Propanoyl phosphate. Propanoyl-CoA + Orthophosphate <=> Propanoyl phosphate + CoA (R00921, EC 2.3.1.8). Catalysed by phosphate acetyltransferase: BBK_4695.
Propanoyl-CoA <=> 2-Methylacetoacetyl-CoA. Propanoyl-CoA + Acetyl-CoA <=> CoA + 2-Methylacetoacetyl-CoA (R00927, EC 2.3.1.16). Catalysed by acetyl-CoA acyltransferase: BBK_835.
Propanoyl-CoA <=> Enzyme N6-(S-propyldihydrolipoyl)lysine. Propanoyl-CoA + Enzyme N6-(dihydrolipoyl)lysine <=> CoA + Enzyme N6-(S-propyldihydrolipoyl)lysine (R10998, EC 2.3.1.168). Catalysed by 2-oxoisovalerate dehydrogenase E2 component (dihydrolipoyl transacylase): bkdB.
2,5-Dichloro-4-oxohex-2-enedioate <=> 2,5-Dichloro-carboxymethylenebut-2-en-4-olide. 2,5-Dichloro-carboxymethylenebut-2-en-4-olide + H2O <=> 2,5-Dichloro-4-oxohex-2-enedioate (R06835, EC 3.1.1.45). Catalysed by carboxymethylenebutenolidase: BBK_1579, BBK_4493.
L-Glutamate <=> L-Glutamine. L-Glutamine + H2O <=> L-Glutamate + Ammonia (R00256, EC 3.5.1.2, 6.3.5.5). Catalysed by glutaminase: glsA (BBK_3863); carbamoyl-phosphate synthase large subunit: carB; carbamoyl-phosphate synthase small subunit: carA.
L-Glutamate <=> D-Glutamate (R00260, EC 5.1.1.3). Catalysed by glutamate racemase: murI (BBK_5590).
2-Oxoglutarate <=> L-Glutamate. 2 L-Glutamate + NADP+ <=> L-Glutamine + 2-Oxoglutarate + NADPH + H+ (R00114, EC 1.4.1.13). Catalysed by glutamate synthase (NADPH) large chain: BBK_1716; glutamate synthase (NADPH) small chain: gltD.
L-Glutamate <=> (S)-1-Pyrroline-5-carboxylate. (S)-1-Pyrroline-5-carboxylate + NAD+ + 2 H2O <=> L-Glutamate + NADH + H+ (R00707, EC 1.2.1.88). Catalysed by RHH-type transcriptional regulator, proline utilization regulon repressor / proline dehydrogenase / delta 1-pyrroline-5-carboxylate dehydrogenase: BBK_1475.
2-Oxoglutarate <=> L-Glutamate. L-Glutamate + NAD+ + H2O <=> 2-Oxoglutarate + Ammonia + NADH + H+ (R00243, EC 1.4.1.3). Catalysed by glutamate dehydrogenase (NAD(P)+): BBK_1997.
Glyoxylate <=> 2-Hydroxy-3-oxopropanoate. 2 Glyoxylate <=> 2-Hydroxy-3-oxopropanoate + CO2 (R00013, EC 4.1.1.47). Catalysed by tartronate-semialdehyde synthase: gcl (BBK_2949).
2-Hydroxy-3-oxopropanoate <=> 2-Dehydro-3-deoxy-D-glucarate. 2-Hydroxy-3-oxopropanoate + Pyruvate <=> 2-Dehydro-3-deoxy-D-glucarate (R03277, EC 4.1.2.20). Catalysed by 2-dehydro-3-deoxyglucarate aldolase: garL (BBK_1291).
Glyoxylate <=> Glycolate. Glycolate + NADP+ <=> Glyoxylate + NADPH + H+ (R00465, EC 1.1.1.79). Catalysed by glyoxylate/hydroxypyruvate/2-ketogluconate reductase: BBK_2494, ghrB; glyoxylate/hydroxypyruvate reductase: ghrA.
L-erythro-4-Hydroxyglutamate <=> L-1-Pyrroline-3-hydroxy-5-carboxylate. L-1-Pyrroline-3-hydroxy-5-carboxylate + NAD+ + 2 H2O <=> L-erythro-4-Hydroxyglutamate + NADH + H+ (R04444, EC 1.2.1.88). Catalysed by RHH-type transcriptional regulator, proline utilization regulon repressor / proline dehydrogenase / delta 1-pyrroline-5-carboxylate dehydrogenase: BBK_1475.
L-erythro-4-Hydroxyglutamate <=> L-1-Pyrroline-3-hydroxy-5-carboxylate. L-1-Pyrroline-3-hydroxy-5-carboxylate + NADP+ + 2 H2O <=> L-erythro-4-Hydroxyglutamate + NADPH + H+ (R04445, EC 1.2.1.88). Catalysed by RHH-type transcriptional regulator, proline utilization regulon repressor / proline dehydrogenase / delta 1-pyrroline-5-carboxylate dehydrogenase: BBK_1475.
L-erythro-4-Hydroxyglutamate <=> L-4-Hydroxyglutamate semialdehyde. L-erythro-4-Hydroxyglutamate + NADH + H+ <=> L-4-Hydroxyglutamate semialdehyde + NAD+ + H2O (R05051, EC 1.2.1.88). Catalysed by RHH-type transcriptional regulator, proline utilization regulon repressor / proline dehydrogenase / delta 1-pyrroline-5-carboxylate dehydrogenase: BBK_1475.
(4R)-4-Hydroxy-2-oxoglutarate <=> L-erythro-4-Hydroxyglutamate. D-Aspartate + (4R)-4-Hydroxy-2-oxoglutarate <=> Oxaloacetate + L-erythro-4-Hydroxyglutamate (R05053, EC 2.6.1.21). Catalysed by D-alanine transaminase: BBK_1054.
Glyoxylate <=> Glycolate. Glycolate + Acceptor <=> Glyoxylate + Reduced acceptor (R00476, EC 1.1.99.14). Catalysed by glycolate dehydrogenase FAD-linked subunit: BBK_2086; glycolate dehydrogenase FAD-binding subunit: BBK_2085; glycolate dehydrogenase iron-sulfur subunit: BBK_2084.
Pyridoxine <=> Pyridoxine phosphate. ATP + Pyridoxine <=> ADP + Pyridoxine phosphate (R01909, EC 2.7.1.35). Catalysed by pyridoxine kinase: BBK_2554.
Hydroxypyruvate <=> 2-Hydroxy-3-oxopropanoate (R01394, EC 5.3.1.22). Catalysed by hydroxypyruvate isomerase: hyi (BBK_2948).
Glycine <=> L-2-Amino-3-oxobutanoic acid. Acetyl-CoA + Glycine <=> CoA + L-2-Amino-3-oxobutanoic acid (R00371, EC 2.3.1.29). Catalysed by glycine C-acetyltransferase: kbl (BBK_5143).
Glycine <=> L-Threonine. L-Threonine <=> Glycine + Acetaldehyde (R00751, EC 4.1.2.48). Catalysed by threonine aldolase: ltaA (BBK_3198), ltaE (BBK_5435).
L-Threonine <=> L-2-Amino-3-oxobutanoic acid. L-Threonine + NAD+ <=> L-2-Amino-3-oxobutanoic acid + NADH + H+ (R01465, EC 1.1.1.103). Catalysed by threonine 3-dehydrogenase: tdh (BBK_5144).
Ammonia <=> Carbamoyl phosphate. ATP + Ammonia + HCO3- <=> ADP + Carbamoyl phosphate + H2O (R00150, EC 2.7.2.2). Catalysed by carbamate kinase: arcC (BBK_3230).
Pyruvate <=> (S)-Lactate. (S)-Lactate + 2 Ferricytochrome c <=> Pyruvate + 2 Ferrocytochrome c + 2 H+ (R00196, EC 1.1.2.3). Catalysed by L-lactate dehydrogenase (cytochrome): BBK_4211, BBK_4893.
Acetate <=> Acetyl adenylate. ATP + Acetate <=> Diphosphate + Acetyl adenylate (R00316, EC 6.2.1.1). Catalysed by acetyl-CoA synthetase: BBK_138, BBK_3873, acs.
Acetyl adenylate <=> Acetyl-CoA. Acetyl adenylate + CoA <=> AMP + Acetyl-CoA (R00236, EC 6.2.1.1). Catalysed by acetyl-CoA synthetase: BBK_138, BBK_3873, acs.
Acetaldehyde <=> Acetate. Acetaldehyde + NAD+ + H2O <=> Acetate + NADH + H+ (R00710, EC 1.2.1.3). Catalysed by aldehyde dehydrogenase (NAD+): BBK_3049, BBK_497.
Acetaldehyde <=> Acetate. Acetaldehyde + NADP+ + H2O <=> Acetate + NADPH + H+ (R00711, EC 1.2.1.-). Catalysed by aldehyde dehydrogenase: acoD (BBK_1494).
Phosphonoacetaldehyde <=> Phosphonoacetate. Phosphonoacetaldehyde + NAD+ + H2O <=> Phosphonoacetate + NADH + H+ (R04251, EC 1.2.1.-). Catalysed by phosphonoacetaldehyde dehydrogenase: phnY (BBK_3884), phnY (BBK_5561).
Phosphonoacetate <=> Acetate. Phosphonoacetate + H2O <=> Acetate + Orthophosphate (R00318, EC 3.11.1.2). Catalysed by phosphonoacetate hydrolase: phnA (BBK_5560).
Methylphosphonate <=> alpha-D-Ribose 1-methylphosphonate 5-triphosphate. ATP + Methylphosphonate <=> alpha-D-Ribose 1-methylphosphonate 5-triphosphate + Adenine (R10185, EC 2.7.8.37). Catalysed by alpha-D-ribose 1-methylphosphonate 5-triphosphate synthase subunit PhnL: phnL (BBK_2077); alpha-D-ribose 1-methylphosphonate 5-triphosphate synthase subunit PhnI: BBK_2074; alpha-D-ribose 1-methylphosphonate 5-triphosphate synthase subunit PhnH: phnH (BBK_2073); alpha-D-ribose 1-methylphosphonate 5-triphosphate synthase subunit PhnG: phnG (BBK_2072).
alpha-D-Ribose 1-methylphosphonate 5-triphosphate <=> alpha-D-Ribose 1-methylphosphonate 5-phosphate. alpha-D-Ribose 1-methylphosphonate 5-triphosphate + H2O <=> alpha-D-Ribose 1-methylphosphonate 5-phosphate + Diphosphate (R10186, EC 3.6.1.63). Catalysed by alpha-D-ribose 1-methylphosphonate 5-triphosphate diphosphatase: BBK_2078.
alpha-D-Ribose 1-methylphosphonate 5-phosphate <=> alpha-D-Ribose 1,2-cyclic phosphate 5-phosphate. alpha-D-Ribose 1-methylphosphonate 5-phosphate + S-Adenosyl-L-methionine + Reduced acceptor <=> alpha-D-Ribose 1,2-cyclic phosphate 5-phosphate + Methane + L-Methionine + 5'-Deoxyadenosine + Acceptor (R10204, EC 4.7.1.1). Catalysed by alpha-D-ribose 1-methylphosphonate 5-phosphate C-P lyase: phnJ (BBK_2075).
D-Ribose 1,5-bisphosphate <=> 5-Phospho-alpha-D-ribose 1-diphosphate. D-Ribose 1,5-bisphosphate + ATP <=> 5-Phospho-alpha-D-ribose 1-diphosphate + ADP (R06836, EC 2.7.4.23). Catalysed by ribose 1,5-bisphosphokinase: phnN (BBK_2069).
Pyruvate <=> (R)-Lactate. (R)-Lactate + 2 Ferricytochrome c <=> Pyruvate + 2 Ferrocytochrome c + 2 H+ (R00197, EC 1.1.2.4). Catalysed by D-lactate dehydrogenase (cytochrome): BBK_2087, BBK_5779.
Acetyl phosphate <=> Acetate. Acetyl phosphate + H2O <=> Acetate + Orthophosphate (R00317, EC 3.6.1.7). Catalysed by acylphosphatase: acyP (BBK_4937).
Pyruvate <=> Acetyl-CoA. Pyruvate + CoA + NAD+ <=> Acetyl-CoA + CO2 + NADH + H+ (R00209, EC 1.2.1.104). Catalysed by pyruvate dehydrogenase E1 component: aceE (BBK_2657), aceE (BBK_4430); dihydrolipoyl dehydrogenase: lpdA; pyruvate dehydrogenase E2 component (dihydrolipoyllysine-residue acetyltransferase): aceF (BBK_2658).
Pyruvate <=> (R)-Lactate. (R)-Lactate + NAD+ <=> Pyruvate + NADH + H+ (R00704, EC 1.1.1.28). Catalysed by D-lactate dehydrogenase: BBK_2198.
Pyruvate <=> L-Cysteine. L-Cysteine + H2O <=> Hydrogen sulfide + Pyruvate + Ammonia (R00782, EC 4.4.1.13). Catalysed by cysteine-S-conjugate beta-lyase: metC.
L-Cystine <=> Thiocysteine. L-Cystine + H2O <=> Pyruvate + Ammonia + Thiocysteine (R02408, EC 4.4.1.13). Catalysed by cysteine-S-conjugate beta-lyase: metC.
Pyruvate <=> D-Alanine. D-Alanine + 2-Oxoglutarate <=> Pyruvate + D-Glutamate (R01148, EC 2.6.1.21). Catalysed by D-alanine transaminase: BBK_1054.
D-Alanine <=> D-Alanyl-D-alanine. ATP + 2 D-Alanine <=> ADP + Orthophosphate + D-Alanyl-D-alanine (R01150, EC 6.3.2.4). Catalysed by D-alanine-D-alanine ligase: ddlB (BBK_1895).
Pyruvate <=> D-Alanine. D-Amino acid + Pyruvate <=> 2-Oxo acid + D-Alanine (R01344, EC 2.6.1.21). Catalysed by D-alanine transaminase: BBK_1054.
Pyruvate <=> Mercaptopyruvate. Mercaptopyruvate + Thioredoxin <=> Hydrogen sulfide + Pyruvate + Thioredoxin disulfide (R03105, EC 2.8.1.2). Catalysed by thiosulfate/3-mercaptopyruvate sulfurtransferase: BBK_4492.
D-Cysteine <=> Pyruvate. D-Cysteine + H2O <=> Hydrogen sulfide + Ammonia + Pyruvate (R01874, EC 4.4.1.15). Catalysed by D-cysteine desulfhydrase: dcyD (BBK_2334), BBK_5920.
Pyruvate <=> Acetate. Pyruvate + Ubiquinone + H2O <=> Acetate + Ubiquinol + CO2 (R03145, EC 1.2.5.1). Catalysed by pyruvate dehydrogenase (quinone): poxB (BBK_4295), BBK_761.
L-Cysteine + [Enzyme]-cysteine <=> [Enzyme]-S-sulfanylcysteine. [Enzyme]-cysteine + L-Cysteine <=> [Enzyme]-S-sulfanylcysteine + L-Alanine (R07460, EC 2.8.1.7). Catalysed by cysteine desulfurase: iscS (BBK_2669), BBK_4889.
Methylglyoxal <=> Hydroxyacetone. Methylglyoxal + NADPH + H+ <=> Hydroxyacetone + NADP+ (R02528, EC 1.1.1.-). Catalysed by NADP-dependent alcohol dehydrogenase: yqhD (BBK_5848).
Phosphoenolpyruvate <=> Pyruvate. Nucleoside triphosphate + Pyruvate <=> NDP + Phosphoenolpyruvate (R02320, EC 2.7.1.40). Catalysed by pyruvate kinase: pyk.
Oxaloacetate <=> L-Aspartate. L-Aspartate + H2O + Oxygen <=> Oxaloacetate + Ammonia + Hydrogen peroxide (R00357, EC 1.4.3.16). Catalysed by L-aspartate oxidase: nadB.
2-Oxoglutarate <=> Succinyl-CoA. 2-Oxoglutarate + CoA + NAD+ <=> Succinyl-CoA + CO2 + NADH + H+ (R08549, EC 1.2.1.105). Catalysed by 2-oxoglutarate dehydrogenase E1 component: sucA; dihydrolipoyl dehydrogenase: lpdA; 2-oxoglutarate dehydrogenase E2 component (dihydrolipoamide succinyltransferase): sucB.
D-Glutamate <=> D-Glutamine. D-Glutamine + H2O <=> D-Glutamate + Ammonia (R01579, EC 3.5.1.2). Catalysed by glutaminase: glsA.
(3S)-Citramalyl-CoA <=> Itaconyl-CoA. (3S)-Citramalyl-CoA <=> Itaconyl-CoA + H2O (R02491, EC 4.2.1.56). Catalysed by itaconyl-CoA hydratase: BBK_4297.
trans,trans-Farnesyl diphosphate <=> Squalene. 2 trans,trans-Farnesyl diphosphate + NADPH + H+ <=> Squalene + 2 Diphosphate + NADP+ (R06223, EC 2.5.1.21). Catalysed by farnesyl-diphosphate farnesyltransferase: BBK_5428.
Long-chain acyl-[acyl-carrier protein] <=> 5'-Methylthioadenosine. Acyl-[acyl-carrier protein] + S-Adenosyl-L-methionine <=> Acyl-carrier protein + 5'-Methylthioadenosine + N-Acyl-L-homoserine lactone (R08940, EC 2.3.1.184). Catalysed by acyl homoserine lactone synthase: BBK_3553, BBK_5930; acyl homoserine lactone synthase: BBK_4222.
Succinate semialdehyde <=> 2,4-Dihydroxyhept-2-enedioate. Succinate semialdehyde + Pyruvate <=> 2,4-Dihydroxyhept-2-enedioate (R01647, EC 4.1.2.52). Catalysed by 4-hydroxy-2-oxoheptanedioate aldolase: hpaI (BBK_3791).
4-Hydroxybutanoic acid <=> Succinate semialdehyde. 4-Hydroxybutanoic acid + NAD+ <=> Succinate semialdehyde + NADH + H+ (R01644, EC 1.1.1.61). Catalysed by 4-hydroxybutyrate dehydrogenase: BBK_48.
2-Methylpropanoyl-CoA <=> 2-Methylprop-2-enoyl-CoA. 2-Methylpropanoyl-CoA + Acceptor <=> 2-Methylprop-2-enoyl-CoA + Reduced acceptor (R02661, EC 1.3.8.7). Catalysed by acyl-CoA dehydrogenase: BBK_299, BBK_4591, BBK_4780, BBK_871, BBK_979.
2-Methylprop-2-enoyl-CoA <=> (S)-3-Hydroxyisobutyryl-CoA. 2-Methylprop-2-enoyl-CoA + H2O <=> (S)-3-Hydroxyisobutyryl-CoA (R04224, EC 4.2.1.17). Catalysed by enoyl-CoA hydratase: BBK_1873; 3-hydroxyacyl-CoA dehydrogenase / enoyl-CoA hydratase / 3-hydroxybutyryl-CoA epimerase: BBK_1369.
(S)-3-Hydroxyisobutyrate <=> (S)-Methylmalonate semialdehyde. (S)-3-Hydroxyisobutyrate + NAD+ <=> (S)-Methylmalonate semialdehyde + NADH + H+ (R05066, EC 1.1.1.31). Catalysed by 3-hydroxyisobutyrate dehydrogenase: mmsB (BBK_3871), BBK_5043.
(S)-Methylmalonate semialdehyde <=> Propanoyl-CoA. (S)-Methylmalonate semialdehyde + CoA + NAD+ <=> Propanoyl-CoA + CO2 + NADH + H+ (R00935, EC 1.2.1.27). Catalysed by malonate-semialdehyde dehydrogenase (acetylating) / methylmalonate-semialdehyde dehydrogenase: mmsA.
(S)-Methylmalonate semialdehyde <=> Methylmalonate. (S)-Methylmalonate semialdehyde + NAD+ + H2O <=> Methylmalonate + NADH + H+ (R03869, EC 1.2.1.3). Catalysed by aldehyde dehydrogenase (NAD+): BBK_3049, BBK_497.
(S)-Methylmalonate semialdehyde <=> L-3-Aminoisobutanoate. L-Alanine + (S)-Methylmalonate semialdehyde <=> Pyruvate + L-3-Aminoisobutanoate (R04187, EC 2.6.1.18). Catalysed by beta-alanine--pyruvate transaminase: BBK_2294, BBK_3745.
2-Methylpropanoyl-CoA <=> [Dihydrolipoyllysine-residue (2-methylpropanoyl)transferase] S-(2-methylpropanoyl)dihydrolipoyllysine. 2-Methylpropanoyl-CoA + Enzyme N6-(dihydrolipoyl)lysine <=> CoA + [Dihydrolipoyllysine-residue (2-methylpropanoyl)transferase] S-(2-methylpropanoyl)dihydrolipoyllysine (R02662, EC 2.3.1.168). Catalysed by 2-oxoisovalerate dehydrogenase E2 component (dihydrolipoyl transacylase): bkdB.
D-Phenylalanine <=> Phenylpyruvate. D-Phenylalanine + H2O + Quinone <=> Phenylpyruvate + Ammonia + Hydroquinone (R01374, EC 1.4.5.1). Catalysed by D-amino-acid dehydrogenase: BBK_2449, BBK_5346.
Phenylpyruvate <=> 2-Hydroxyphenylacetate. Phenylpyruvate + Oxygen <=> 2-Hydroxyphenylacetate + CO2 (R01372, EC 1.13.11.27). Catalysed by 4-hydroxyphenylpyruvate dioxygenase: hppD.
D-Phenylalanine <=> Phenylpyruvate. D-Phenylalanine + 2-Oxoglutarate <=> Phenylpyruvate + D-Glutamate (R01582, EC 2.6.1.21). Catalysed by D-alanine transaminase: BBK_1054.
2-Phenylacetamide <=> Phenylacetic acid. 2-Phenylacetamide + H2O <=> Phenylacetic acid + Ammonia (R02540, EC 3.5.1.4). Catalysed by amidase: BBK_1578, BBK_351, BBK_3527, BBK_4317, BBK_5091.
Phenylacetic acid <=> Phenylacetaldehyde. Phenylacetaldehyde + NAD+ + H2O <=> Phenylacetic acid + NADH + H+ (R02536, EC 1.2.1.39). Catalysed by phenylacetaldehyde dehydrogenase: feaB (BBK_1381), feaB (BBK_3570).
3-Fumarylpyruvate <=> Fumarate + Pyruvate. 3-Fumarylpyruvate + H2O <=> Fumarate + Pyruvate (R01085, EC 3.7.1.20). Catalysed by fumarylpyruvate hydrolase: BBK_6121.
L-Phenylalanine <=> N-Acetyl-L-phenylalanine. Acetyl-CoA + L-Phenylalanine <=> CoA + N-Acetyl-L-phenylalanine (R00693, EC 2.3.1.53). Catalysed by L-phenylalanine/L-methionine N-acetyltransferase: BBK_5093, BBK_5094.
L-Phenylalanine <=> 2-Phenylacetamide. L-Phenylalanine + Oxygen <=> 2-Phenylacetamide + CO2 (R00698, EC 1.11.1.21). Catalysed by catalase-peroxidase: katG (BBK_2063).
L-Phenylalanine <=> L-Tyrosine. Tetrahydrobiopterin + L-Phenylalanine + Oxygen <=> Dihydrobiopterin + L-Tyrosine + H2O (R01795, EC 1.14.16.1). Catalysed by phenylalanine-4-hydroxylase: phhA (BBK_1440).
L-Tyrosine + 3,4-Dihydroxy-L-phenylalanine <=> Dopaquinone. 3,4-Dihydroxy-L-phenylalanine + L-Tyrosine + Oxygen <=> Dopaquinone + 3,4-Dihydroxy-L-phenylalanine + H2O (R02078, EC 1.14.18.1). Catalysed by tyrosinase: melO.
4-Hydroxyphenylacetaldehyde <=> 4-Hydroxyphenylacetate. 4-Hydroxyphenylacetaldehyde + NAD+ + H2O <=> 4-Hydroxyphenylacetate + NADH + H+ (R02695, EC 1.2.1.39). Catalysed by phenylacetaldehyde dehydrogenase: feaB.
Mandelonitrile <=> Prunasin. Prunasin + H2O <=> Mandelonitrile + D-Glucose (R02558, EC 3.2.1.21). Catalysed by beta-glucosidase: BBK_4315.
Prunasin <=> Amygdalin. Prunasin + D-Glucose <=> Amygdalin + H2O (R02985, EC 3.2.1.21). Catalysed by beta-glucosidase: BBK_4315.
Quercetin <=> Isoquercitrin. Isoquercitrin + H2O <=> Quercetin + beta-D-Glucose (R13065, EC 3.2.1.21). Catalysed by beta-glucosidase: BBK_4315.
Ferulate <=> Feruloyl-CoA. Ferulate + CoA + ATP <=> Feruloyl-CoA + Products of ATP breakdown (R05744, EC 6.2.1.34). Catalysed by trans-feruloyl-CoA synthase: BBK_1477.
4-Coumaryl alcohol <=> p-Hydroxyphenyl lignin (R04007, EC 1.11.1.21). Catalysed by catalase-peroxidase: katG.
Coniferyl alcohol <=> Guaiacyl lignin (R02596, EC 1.11.1.21). Catalysed by catalase-peroxidase: katG.
Sinapyl alcohol <=> Syringyl lignin (R03919, EC 1.11.1.21). Catalysed by catalase-peroxidase: katG.
Itaconate <=> Itaconyl-CoA. ATP + Itaconate + CoA <=> ADP + Orthophosphate + Itaconyl-CoA (R02404, EC 6.2.1.5). Catalysed by succinyl-CoA synthetase alpha subunit: sucD; succinyl-CoA synthetase beta subunit: sucC.
Itaconate <=> Itaconyl-CoA. Succinyl-CoA + Itaconate <=> Succinate + Itaconyl-CoA (R02407, EC 2.8.3.-). Catalysed by itaconate CoA-transferase: abfT-1 (BBK_4296).
Glycerone phosphate <=> Methylglyoxal. Glycerone phosphate <=> Methylglyoxal + Orthophosphate (R01016, EC 4.2.3.3). Catalysed by methylglyoxal synthase: mgsA (BBK_366).
2-Deoxy-5-keto-D-gluconic acid 6-phosphate <=> 2-Deoxy-5-keto-D-gluconic acid. 2-Deoxy-5-keto-D-gluconic acid + ATP <=> 2-Deoxy-5-keto-D-gluconic acid 6-phosphate + ADP (R05661, EC 2.7.1.92). Catalysed by 5-dehydro-2-deoxygluconokinase: BBK_40.
D-Ribulose 5-phosphate <=> D-Ribulose. ATP + D-Ribulose <=> ADP + D-Ribulose 5-phosphate (R01526, EC 2.7.1.16). Catalysed by ribulokinase: BBK_3277.
GTP <=> Guanosine 3'-diphosphate 5'-triphosphate. ATP + GTP <=> AMP + Guanosine 3'-diphosphate 5'-triphosphate (R00429, EC 2.7.6.5). Catalysed by GTP pyrophosphokinase: BBK_3443; GTP diphosphokinase / guanosine-3',5'-bis(diphosphate) 3'-diphosphatase: BBK_2375.
Guanosine 3'-diphosphate 5'-triphosphate <=> Guanosine 3',5'-bis(diphosphate). Guanosine 3'-diphosphate 5'-triphosphate + H2O <=> Guanosine 3',5'-bis(diphosphate) + Orthophosphate (R03409, EC 3.6.1.11, 3.6.1.40). Catalysed by exopolyphosphatase / guanosine-5'-triphosphate,3'-diphosphate pyrophosphatase: BBK_152.
Guanosine 3',5'-bis(diphosphate) <=> GDP. Guanosine 3',5'-bis(diphosphate) + H2O <=> GDP + Diphosphate (R00336, EC 3.1.7.2). Catalysed by GTP diphosphokinase / guanosine-3',5'-bis(diphosphate) 3'-diphosphatase: BBK_2375.
GDP <=> GTP. GTP + Pyruvate <=> GDP + Phosphoenolpyruvate (R00430, EC 2.7.1.40). Catalysed by pyruvate kinase: pyk.
GTP <=> 3',5'-Cyclic GMP. GTP <=> 3',5'-Cyclic GMP + Diphosphate (R00434, EC 4.6.1.1). Catalysed by adenylate cyclase: BBK_781.
Guanine <=> GMP. GMP + Diphosphate <=> Guanine + 5-Phospho-alpha-D-ribose 1-diphosphate (R01229, EC 2.4.2.8). Catalysed by hypoxanthine phosphoribosyltransferase: BBK_1924.
Xanthine <=> Xanthosine 5'-phosphate. Xanthosine 5'-phosphate + Diphosphate <=> Xanthine + 5-Phospho-alpha-D-ribose 1-diphosphate (R02142, EC 2.4.2.8). Catalysed by hypoxanthine phosphoribosyltransferase: BBK_1924.
Xanthosine 5'-phosphate <=> Xanthosine. Xanthosine 5'-phosphate + H2O <=> Xanthosine + Orthophosphate (R02719, EC 3.1.3.5). Catalysed by 5'/3'-nucleotidase: surE.
dGTP <=> dGMP. dGTP + H2O <=> dGMP + Diphosphate (R01855, EC 3.6.1.-). Catalysed by XTP/dITP diphosphohydrolase: rdgB (BBK_2370).

The pathway described above: Metabolic pathways - Burkholderia pseudomallei NCTC 13179
KEGG pathway bpk01100
